One subsystem of Path2Models BMID000000141872, a genome-scale metabolic model of Burkholderia sp. YI23: 2 reactions and 11 genes.
The model assigns no subsystems; reactions are grouped by the KEGG pathway of their KEGG reaction, so a group may be only a fragment of its pathway. Arrows are two-way because the pipeline did not curate directions.

reaction | equation | compartment | EC | gene rule | PMID
3-hydroxy-5-methylhex-4-enoyl-CoA hydro-lyase | H2O + (2E)-5-methylhexa-2,4-dienoyl-CoA <=> 3-hydroxy-5-methylhex-4-enoyl-CoA | intracellular | 4.2.1.-, 4.2.1.17 | BYI23_A001430 or BYI23_A023040 or BYI23_B003550 or BYI23_D005960 or BYI23_D012560 | -
3-hydroxy-3-(4-methylpent-3-en-1-yl)glutaryl-CoA acetate-lyase (7-methyl-3-oxooct-6-enoyl-CoA-forming) | 4 H(+) + acetate + 7-methyl-3-oxooct-6-enoyl-CoA OK <=> 4 H(+) + 3-hydroxy-3-(4-methylpent-3-en-1-yl)glutaryl-CoA(5-) | intracellular | 4.1.3.26, 4.1.3.4 | BYI23_A000760 or BYI23_A013120 or BYI23_B006880 or BYI23_D000460 or BYI23_D010780 or BYI23_D011760 | -

Subsystem: Geraniol degradation